One subsystem of Lactobacillus sakei strain FBL1 (Tjmoutinho/Lactobacillus), a genome-scale metabolic model of Latilactobacillus sakei: 5 reactions and 6 genes.
The model file names no subsystems; reactions are grouped by the subsystem or pathway that their identifiers have in BiGG, VMH, KEGG or MetaCyc, so a group may be only a fragment of its pathway.

- H2O + N-Acetyl-L-aspartate <-> Acetate + L-Aspartate in the cytosol. N-Acetyl-L-aspartate amidohydrolase (EC 3.5.1.15), encoded by 1599_._19_._peg_._735.
- 2-Oxoglutarate + L-Aspartate <-> L-Glutamate + Oxaloacetate in the cytosol. L-Aspartate:2-oxoglutarate aminotransferase (EC 2.6.1.1), encoded by 1599_._19_._peg_._1769.
- ATP + NH3 + L-Glutamate -> ADP + Phosphate + L-Glutamine + H+ in the cytosol. L-Glutamate:ammonia ligase (ADP-forming) (EC 6.3.1.2), encoded by 1599_._19_._peg_._865.
- H2O + 2 ATP + CO2 + NH3 <-> 2 ADP + Phosphate + 3 H+ + Carbamoylphosphate in the cytosol. Carbon-dioxide:ammonia ligase (ADP-forming,carbamate-phosphorylating) (EC 6.3.4.16, 6.3.4.16-), encoded by 1599_._19_._peg_._1351.
- H2O + L-Asparagine -> NH3 + L-Aspartate in the cytosol. L-Asparagine amidohydrolase (EC 3.5.1.1, 3.5.1.38), encoded by 1599_._19_._peg_._1795 or 1599_._19_._peg_._1796.

Genes: 1599_._19_._peg_._735, 1599_._19_._peg_._865, 1599_._19_._peg_._1351, 1599_._19_._peg_._1769, 1599_._19_._peg_._1795, 1599_._19_._peg_._1796

Subsystem: Alanine, aspartate and glutamate metabolism